One subsystem of AGORA2 Enterococcus faecium LCT EF258, a genome-scale metabolic model of Enterococcus faecium LCT EF258, version 2.01: 21 reactions and 24 genes.

reaction | equation | compartment | EC | gene rule | PMID
5-Formyltetrahydrofolate:L-glutamate N-formiminotransferase | 5-formyltetrahydrofolate(2-) + L-glutamate <-> H+ + N-Formyl-L-glutamate + 5,6,7,8-Tetrahydrofolate | cytosol | - | D449_RS0109210 or WP_002293059.1 | -
Dihydrofolate Reductase | 7,8-Dihydrofolate + H+ + NADPH <-> NADP+ + 5,6,7,8-Tetrahydrofolate | cytosol | 1.5.1.3 | 1245478.3.1118_12.peg or 1245478.3.1642_12.peg or 1245478.3.90_12.peg | -
TetrahydrofolateL-glutamate gamma-ligase (ADP-forming) | ATP + L-glutamate + 5,6,7,8-Tetrahydrofolate -> ADP + H+ + phosphate + Tetrahydrofolyl-[Glu](2) | cytosol | 6.3.2.17 | 1245478.3.2496_11_19.peg | -
Formate-Tetrahydrofolate Ligase | ATP + Formate + 5,6,7,8-Tetrahydrofolate -> 10-Formyltetrahydrofolate + ADP + phosphate | cytosol | 6.3.2.17 | WP_002335691.1 or D449_RS0107010 | -
Folylpolyglutamate Synthetase (10Fthf) | 10-Formyltetrahydrofolate + ATP + 4 L-glutamate -> 10-formyltetrahydrofolate-[Glu](5) + ADP + 3 H2O + H+ + phosphate | cytosol | 6.3.2.17 | D449_RS0112965 and D449_RS0112965 | -
Methenyltetrahydrofolate Cyclohydrolase | H2O + 5,10-Methenyltetrahydrofolate <-> 10-Formyltetrahydrofolate + H+ | cytosol | 3.5.4.9 | (D449_RS0107010 or WP_002335691.1) or (D449_RS0110870 and D449_RS0110870) | -
Glutamate formiminotransferase (EC 2.1.2.5) @ Glutamate formyltransferase | 5-Formiminotetrahydrofolate + L-glutamate <-> N-Formimidoyl-L-glutamate + H+ + 5,6,7,8-Tetrahydrofolate | cytosol | 2.1.2.5 | WP_002293059.1 or D449_RS0109210 | -
Glycine Cleavage System | Glycine + NAD+ + 5,6,7,8-Tetrahydrofolate -> CO2 + 5,10-Methylenetetrahydrofolate + NADH + Ammonium | cytosol | 2.1.2.10 | D449_RS0106350 or WP_002292223.1 | -
methylenetetrahydrofolate reductase NADPH2 | 5-Methyltetrahydrofolate + NADP+ <-> 2 H+ + 5,10-Methylenetetrahydrofolate + NADPH | cytosol | 1.5.1.20 | - | -
Methylenetetrahydrofolate Dehydrogenase (NADP) | 5,10-Methylenetetrahydrofolate + NADP+ <-> 5,10-Methenyltetrahydrofolate + NADPH | cytosol | 1.5.1.5 | D449_RS0110870 and D449_RS0110870 | -
aminomethyltransferase | 5-formyltetrahydrofolate(2-) + H+ <-> H2O + 5,10-Methenyltetrahydrofolate | cytosol | - | D449_RS0106350 or WP_002292223.1 | -
rxn03005 | N2-Formyl-N1-(5-phospho-D-ribosyl)glycinamide + 2 H+ + 5,6,7,8-Tetrahydrofolate <-> N1-(5-Phospho-D-ribosyl)glycinamide + H2O + 5,10-Methenyltetrahydrofolate | cytosol | - | WP_002292223.1 or D449_RS0106350 | -
Meso-diaminopimelate D-dehydrogenase | meso-2,6-Diaminoheptanedioate + H2O + NADP+ <-> H+ + L-2-Amino-6-oxopimelate + NADPH + Ammonium | cytosol | 1.4.1.16 | 1245478.3.518.peg | -
dihydropteroate synthase | 2-Amino-4-hydroxy-6-hydroxymethyl-7,8-dihydropteridine + 4-Aminobenzoate -> Dihydropteroate + H2O | cytosol | 2.5.1.15 | WP_002329283.1 | -
dihydrofolate synthase | ATP + Dihydropteroate + L-glutamate -> ADP + 7,8-Dihydrofolate + H+ + phosphate | cytosol | 6.3.2.12 | 1245478.3.2496_11_19.peg | -
dihydrofolate reductase | 7,8-Dihydrofolate + NADP+ <-> Folate + NADPH | cytosol | 1.5.1.3 | WP_002329360.1 or D449_RS0100940 or WP_002290193.1 or D449_RS0105920 or WP_002329440.1 or D449_RS0108535 | -
5-Formethyltetrahydrofolate Cyclo-Ligase | 5-formyltetrahydrofolate(2-) + ATP -> ADP + 5,10-Methenyltetrahydrofolate + phosphate | cytosol | 6.3.3.2 | WP_016853217.1 or D449_RS0108510 | -
GTP 7, 8-8, 9-Dihydrolase | GTP + H2O -> Formamidopyrimidine nucleoside triphosphate | cytosol | 3.5.4.16 | WP_002291345.1 or D449_RS0109730 | -
Formamidopyrimidine Nucleoside Triphosphate 7, 8-8, 9-Dihydrolase | Formamidopyrimidine nucleoside triphosphate + H2O -> 2,5-Diaminopyrimidine nucleoside triphosphate + Formate + H+ | cytosol | 3.5.4.16 | D449_RS0109730 or WP_002291345.1 | -
GTP 7, 8-8, 9-Dihydrolase | 2,5-Diaminopyrimidine nucleoside triphosphate -> 2,5-Diamino-6-(5-triphosphoryl-3,4-trihydroxy-2-oxopentyl)- amino-4-oxopyrimidine | cytosol | 3.5.4.16 | D449_RS0109730 or WP_002291345.1 | -
2-Amino-4-Hydroxy-6- (Erythro-1, 2, 3-Trihydroxypropyl) Dihydropteridine Triphosphate 7, 8-8, 9-Dihydrolase | 7,8-dihydroneopterin 3-triphosphate(4-) + H2O -> 2,5-Diamino-6-(5-triphosphoryl-3,4-trihydroxy-2-oxopentyl)- amino-4-oxopyrimidine | cytosol | 3.5.4.16 | WP_002291345.1 or D449_RS0109730 | -

Subsystem: Folate metabolism